2702.148 (emmamglass/Gardnerella_Pangenome), a genome-scale metabolic model of Gardnerella vaginalis: subsystems with one or two reactions
The model file names no subsystems; reactions are grouped by the subsystem or pathway that their identifiers have in BiGG, VMH, KEGG or MetaCyc, so a group may be only a fragment of its pathway.
Gene identifiers with a prefix, such as cug:C1N91_08300, appear to be sequence matches in KEGG and can belong to other species.

1. Phosphoenolpyruvate:glycerone phosphotransferase, EC 2.7.1.121
   Glycerone + Phosphoenolpyruvate → Pyruvate + Glycerone-phosphate  (cytosol)
   Genes: cug:C1N91_08300
Subsystem: glycerol degradation V

1. Pectin pectylhydrolase, EC 3.1.1.11
   Pectin + H2O ⇌ Methanol + Pectate  (cytosol)
   Genes: rup:DTQ70_21470
2. GALU, EC 2.7.7.9
   UTP + Glucose-1-phosphate ⇌ UDP-glucose + PPi  (cytosol)
   Genes: gva:HMPREF0424_0790
Subsystem: Pentose and glucuronate interconversions

1. 1-deoxy-1-imino-D-erythrose 4-phosphate synthase, EC 2.2.1.1
   Aminofructose 6-phosphate + ribose-5-phosphate ⇌ Iminoerythrose 4-phosphate + Sedoheptulose7-phosphate  (cytosol)
   Genes: gva:HMPREF0424_0902
Subsystem: Biosynthesis of ansamycins

1. O3-Acetyl-L-serine acetate-lyase (adding hydrogen sulfide), EC 2.5.1.47
   O-Acetyl-L-serine + Selenide ⇌ Selenocysteine + Acetate  (cytosol)
   Genes: gva:HMPREF0424_0549 or pfla:Pflav_073950
Subsystem: superpathway of seleno-compound metabolism

1. N-Acetyl-D-galactosaminyl-(N-acetylneuraminyl)-D-galactosyl-D- glucosylceramide N-acetylhexosaminohydrolase, EC 3.2.1.52
   GM2 + H2O ⇌ N-Acetyl-beta-D-galactosamine + GM3  (cytosol)
   Genes: vig:BKP57_05100
Subsystem: Glycosphingolipid biosynthesis - ganglio series

1. Biotin:CoA ligase (AMP-forming), EC 6.2.1.11, 6.3.4.10, 6.3.4.11
   BIOT + ATP → Biotinyl-5-AMP + PPi  (cytosol)
   Genes: wci:WS105_0555 or gva:HMPREF0424_1201
2. Biotinyl-5'-AMP:apo-[carboxylase] ligase (AMP-forming), EC 6.3.4.10, 6.3.4.11, 6.3.4.15
   Apo-[carboxylase] + Biotinyl-5-AMP ⇌ Holo-[carboxylase] + AMP + 2 H+  (cytosol)
   Genes: wci:WS105_0555 or gva:HMPREF0424_1201
Subsystem: Biotin metabolism

1. FMN reductase, EC 1.5.1.-, 1.5.1.29, 1.5.1.38
   NADPH + FMN + H+ ⇌ FMNH2 + NADP  (cytosol)
   Genes: gvg:HMPREF0421_20229
Subsystem: Butirosin and neomycin biosynthesis

1. epsilon-Caprolactone lactonohydrolase, EC 3.1.1.-, 3.1.1.17
   2-Oxepanone + H2O → 6-Hydroxyhexanoate + H+  (cytosol)
   Genes: lmoi:VV02_08280
Subsystem: Caprolactam degradation

1. Phosphoglycolate Phosphatase, Glyoxysomal, EC 3.1.3.18
   2-Phosphoglycolate + H2O → Glycolate + Phosphate  (cytosol)
   Genes: cgy:CGLY_10085 or gva:HMPREF0424_0795
2. Formyltetrahydrofolate Hydrolase, EC 3.5.1.10
   H2O + 10-Formyltetrahydrofolate ⇌ Formate + H+ + Tetrahydrofolate  (cytosol)
   Genes: sali:L593_08190
Subsystem: Glyoxylate and dicarboxylate metabolism

1. (R)-Prunasin beta-D-glucohydrolase, EC 3.2.1.118
   H2O + (R)-Prunasin ⇌ Mandelonitrile + ALPHA-D-GLUCOSE  (cytosol)
   Genes: now:GBF35_11770 or noa:BKM31_32915
2. amygdalin beta-glucosidase, EC 3.2.1.117
   (R)-Prunasin + ALPHA-D-GLUCOSE ⇌ (R)-Amygdalin + H2O  (cytosol)
   Genes: now:GBF35_11770 or noa:BKM31_32915
Subsystem: Cyanoamino acid metabolism

1. Beta-D-Glucosyl-2-Coumarinate Glucohydrolase, EC 3.2.1.21
   beta-D-Glucosyl-2-coumarinate + H2O ⇌ 2-Coumarinate + beta-D-Glucose  (cytosol)
   Genes: now:GBF35_11770 or noa:BKM31_32915
Subsystem: Phenylpropanoid biosynthesis

1. ATP:carbamate phosphotransferase, EC 2.7.2.2
   Carbamate + ATP ⇌ ADP + Carbamoylphosphate  (cytosol)
   Genes: gva:HMPREF0424_0918 or gva:HMPREF0424_0917 or haxi:HAALTHF_04080n
2. reduced ferredoxin:dinitrogen oxidoreductase (ATP-hydrolysing), EC 1.18.6.1
   N2 + 16 H2O + 16 ATP + 8 Reducedferredoxin ⇌ H2 + 16 ADP + 16 Phosphate + 2 NH3 + 6 H+ + 8 Oxidizedferredoxin  (cytosol)
   Genes: mdv:C5Q96_04625
Subsystem: Nitrogen metabolism

1. cis-3-Chloro-2-propene-1-ol:NAD+ oxidoreductase, EC 1.1.1.1
   cis-3-Chloro-2-propene-1-ol + NAD ⇌ cis-3-Chloroallyl aldehyde + NADH + H+  (cytosol)
   Genes: gva:HMPREF0424_0254
2. Reduced Ferredoxin:Acetylene Oxidoreductase (Atp-Hydrolysing), EC 1.18.6.1
   Ethyne + H2O + ATP + H+ + Reducedferredoxin ⇌ Ethylene + ADP + Phosphate + Oxidizedferredoxin  (cytosol)
   Genes: mdv:C5Q96_04625
Subsystem: Chloroalkane and chloroalkene degradation

1. Alcohol:Nad+ Oxidoreductase, EC 1.1.1.1
   (2-Naphthyl)methanol + NAD ⇌ 2-Naphthaldehyde + NADH + H+  (cytosol)
   Genes: gva:HMPREF0424_0254
2. 1-Hydroxymethylnaphthalene:Nad+ Oxidoreductase, EC 1.1.1.1
   1-Naphthalenemethanol + NAD ⇌ 1-Naphthaldehyde + NADH + H+  (cytosol)
   Genes: gva:HMPREF0424_0254
Subsystem: Naphthalene degradation

1. primary_alcohol:NAD+ oxidoreductase, EC 1.1.1.1, 1.1.1.71
   1-Alcohol + NAD ⇌ RCHO + NADH + H+  (cytosol)
   Genes: gva:HMPREF0424_0254
2. Acetyl-Coa C-Acyltransferase, Putative / 3-Ketoacyl-Coa Thiolase, Putative, EC 2.3.1.9
   2 Acetyl-CoA ⇌ CoA + Acetoacetyl-CoA  (cytosol)
   Genes: gva:HMPREF0424_0362
Subsystem: Fatty Acid Degradation

1. butanal dehydrogenase, EC 1.2.1.10, 1.2.1.57, 1.2.1.87
   Butanal + NAD + CoA ⇌ Butyryl-CoA + NADH + H+  (cytosol)
   Genes: gva:HMPREF0424_0254
2. 4-Hydroxybutanoate:NAD+ oxidoreductase, EC 1.1.1.61, 1.2.1.16
   4-Oxobutanoate + NADH + H+ ⇌ 4-Hydroxybutanoate + NAD  (cytosol)
   Genes: gva:HMPREF0424_0561
Subsystem: Butanoate metabolism

1. GDPmannose:dolichyl-phosphate O-beta-D-mannosyltransferase, EC 2.4.1.83
   GDP-mannose + Dolichyl phosphate + H+ ⇌ Dolichyl phosphate D-mannose + GDP  (cytosol)
   Genes: nph:NP_4658A or nsr:NS506_07821
Subsystem: N-Glycan biosynthesis

1. rxn07824, EC 1.12.99.6, 1.2.7.1, 1.2.99.2
   2,4-Diamino-6-nitrotoluene ⇌ 2,4-Diamino-6-hydroxylaminotoluene  (cytosol)
   Genes: cthm:CFE_0172
Subsystem: Nitrotoluene degradation

1. Acetate Kinase (Ec:2.7.2.1), EC 2.7.2.15
   ATP + Acetate ⇌ ADP + Acetylphosphate  (cytosol)
   Genes: gva:HMPREF0424_0623
2. Acetyl-Coa:Phosphate Acetyltransferase, EC 2.3.1.8
   Phosphate + Acetyl-CoA ⇌ CoA + Acetylphosphate  (cytosol)
   Genes: gva:HMPREF0424_0624
Subsystem: Taurine and hypotaurine metabolism

1. rxn04673, EC 2.5.1.-
   1-4-Dihydroxy-2-naphthoate + Phytyl diphosphate → Demethylphylloquinone + CO2 + PPi + 2 H+  (cytosol)
   Genes: gva:HMPREF0424_0615
2. Tyrosine Transaminase, EC 2.6.1.1, 2.6.1.5, 2.6.1.57
   L-Tyrosine + 2-Oxoglutarate ⇌ L-Glutamate + p-hydroxyphenylpyruvate  (cytosol)
   Genes: gva:HMPREF0424_0235 or gva:HMPREF0424_1220
Subsystem: Ubiquinone and other terpenoid-quinone biosynthesis

1. Udp-N-Acetyl-D-Glucosamine:Undecaprenyl-Phosphate N-Acetyl-D-Glucosamine Phosphotransferase, EC 2.7.8.33
   Undecaprenylphosphate + UDP-N-acetylglucosamine ⇌ Undecaprenyl diphospho N-acetyl-glucosamine + UMP  (cytosol)
   Genes: gva:HMPREF0424_1083
Subsystem: enterobacterial common antigen biosynthesis

1. ALAR, EC 5.1.1.1
   L-Alanine ⇌ D-Alanine  (cytosol)
   Genes: coa:DR71_1499 or rrs:RoseRS_2559 or gva:HMPREF0424_1052
2. ALAALAr, EC 6.3.2.4
   ATP + 2 D-Alanine → ADP + Phosphate + H+ + Ala-Ala  (cytosol)
   Genes: gva:HMPREF0424_1233
Subsystem: D-Alanine metabolism

1. ATP:molybdopterin adenylyltransferase, EC 2.7.7.75
   Molybdopterin + ATP ⇌ 5'-O-{[({[(5aR,8R,9aR)-2-amino-4-oxo-6-sulfanyl-7-sulfido-3,5,5a,8,9a,10-hexahydro-4H-pyrano[3,2-g]pteridin-8-yl]methoxy}phosphinato)oxy]phosphinato}adenosine + PPi  (cytosol)
   Genes: bbay:A4V04_07180
2. Adenylyl-Molybdopterin:Molybdate Molybdate Transferase (Amp-Forming), EC 2.10.1.1
   Molybdate + 5'-O-{[({[(5aR,8R,9aR)-2-amino-4-oxo-6-sulfanyl-7-sulfido-3,5,5a,8,9a,10-hexahydro-4H-pyrano[3,2-g]pteridin-8-yl]methoxy}phosphinato)oxy]phosphinato}adenosine + H+ ⇌ Mo-molybdopterin + H2O + AMP  (cytosol)
   Genes: iva:Isova_2221 or aai:AARI_04680
Subsystem: molybdenum cofactor biosynthesis

1. Chloroacetic acid halidohydrolase, EC 3.8.1.2, 3.8.1.3
   Chloroacetic acid + H2O ⇌ Cl- + H+ + Glycolate  (cytosol)
   Genes: gva:HMPREF0424_0848
Subsystem: Chlorocyclohexane and chlorobenzene degradation

1. alkanesulfonate, reduced-FMN:oxygen oxidoreductase, EC 1.14.14.5
   Alkanesulfonate + O2 + FMNH2 ⇌ H2O + FMN + Sulfite + RCHO  (cytosol)
   Genes: pam:PANA_1376
Subsystem: Sulfur metabolism

1. Hydroxymethylglutaryl Coa Synthase, Mitochondrial, EC 2.3.3.10, 4.1.3.5
   Acetoacetyl-CoA + H2O + Acetyl-CoA → HMG-CoA + CoA + H+  (cytosol)
   Genes: gva:HMPREF0424_0359
Subsystem: Synthesis and degradation of ketone bodies

1. 3-Ketolactose Hydrolase, EC 3.2.1.23
   3-Ketolactose + H2O ⇌ 3-Keto-beta-D-galactose + beta-D-Glucose  (cytosol)
   Genes: nao:Y958_30200 or bbf:BBB_0459
Subsystem: lactose degradation II

1. R06099, EC 3.2.1.23
   LacCer + H2O ⇌ alpha-D-Galactose + Glucocerebroside  (cytosol)
   Genes: nao:Y958_30200 or bbf:BBB_0459
2. Sulfatide sulfohydrolase, EC 3.1.6.1, 3.1.6.8
   Sulfatide + H2O ⇌ Cerebroside + Sulfate + H+  (cytosol)
   Genes: vir:X953_15095
Subsystem: Sphingolipid metabolism

1. Acrylamidase, EC 3.5.1.4
   Acrylamide + H2O → Acrylate + NH3  (cytosol)
   Genes: vei:Veis_0353 or lagg:B0E33_10030
Subsystem: Styrene degradation

1. Indole Acetamide Hydrolase, EC 3.5.1.4
   Indole-3-acetamide + H2O → Indoleacetate + NH3  (cytosol)
   Genes: vei:Veis_0353 or lagg:B0E33_10030
Subsystem: Tryptophan metabolism

1. Acetyl-Coa C-Acyltransferase, Putative / 3-Ketoacyl-Coa Thiolase, Putative, EC 2.3.1.16, 2.3.1.9
   Acetyl-CoA + Butyryl-CoA ⇌ 3-Oxohexanoyl-CoA + CoA  (cytosol)
   Genes: gva:HMPREF0424_0362
Subsystem: Fatty acid elongation

1. 5-Amino-2-oxopentanoate:2-oxoglutarate aminotransferase, EC 2.6.1.9
   imidazole acetol-phosphate + L-Glutamate ⇌ L-histidinol-phosphate + 2-Oxoglutarate  (cytosol)
   Genes: gva:HMPREF0424_0235
2. L-Histidine Carboxy-Lyase (Histamine-Forming), EC 4.1.1.22, 4.1.1.28
   H+ + L-Histidine → Histamine + CO2  (cytosol)
Subsystem: Histidine metabolism

1. D-Ribose Pyranase, EC 5.-.-.-, 5.4.99.-, 5.4.99.62
   Ribose ⇌ beta-D-Ribofuranose  (cytosol)
   Genes: gva:HMPREF0424_1335
Subsystem: ribose phosphorylation

1. delta2-isopentenyl-diphosphate:tRNA isopentenyltransferase, EC 2.5.1.75
   tRNA + DMAPP ⇌ tRNA containing 6-isopentenyladenosine + PPi  (cytosol)
   Genes: gva:HMPREF0424_1090
Subsystem: Zeatin biosynthesis

1. rxn07486, EC 2.7.1.69
   L-Ascorbate + Protein N-pros-phosphohistidine ⇌ L-Ascorbate 6-phosphate + Protein histidine  (cytosol)
   Genes: gva:HMPREF0424_1267 or gva:HMPREF0424_1264 or gva:HMPREF0424_1266 or gva:HMPREF0424_0633
Subsystem: Ascorbate and aldarate metabolism

1. Estrone 3-sulfate sulfohydrolase, EC 3.1.6.1, 3.1.6.2
   Estrone 3-sulfate + H2O → Estrone + Sulfate + H+  (cytosol)
   Genes: vir:X953_15095
Subsystem: Steroid hormone biosynthesis

1. Carbonic acid hydro-lyase, EC 4.2.1.1
   H+ + H2CO3 ⇌ H2O + CO2  (cytosol)
   Genes: gva:HMPREF0424_0017
Subsystem: cyanate degradation

1. Cytidine Diphosphoglyceride Pyrophosphorylase, EC 2.7.7.41
   (2R)-2,3-bis(octadecanoyloxy)propyl phosphate + CTP ⇌ CDP-1,2-dioctadecanoylglycerol + PPi  (cytosol)
Subsystem: superpathway of phospholipid biosynthesis I (bacteria)

1. SULFFEOXIDO-RXN
   4 fe3 + S-Sulfanylglutathione + 3 H2O → 4 Fe2+ + GSH + 5 H+ + Sulfite  (cytosol)
Subsystem: sulfur oxidation II (Fe+3-dependent)

1. (S)-2,3-Epoxysqualene mutase (cyclizing, cycloartenol-forming), EC 5.4.99.8
   Squalene 2,3-oxide ⇌ Cycloartenol  (cytosol)
Subsystem: Steroid biosynthesis

1. rxn47399_c, EC 2.6.1.85
   L-Glutamate → L-Glutamine + Chorismate  (cytosol)
Subsystem: superpathway of chorismate metabolism

1. RXN0-6945
   H+ + Mercaptopyruvate ⇌ Pyruvate + H2S  (cytosol)
Subsystem: hydrogen sulfide biosynthesis I

1. type III pantothenate kinase, EC 2.7.1.33
   ADP + H+ → ATP + PAN  (cytosol)
Subsystem: superpathway of coenzyme A biosynthesis III (mammals)

1. rxn45744_c
   16 Oxidized-ferredoxins + (2S)-2,3-bis{[(3R,7R,11R)-3,7,11,15-tetramethylhexadecyl]oxy}propyl phosphate ⇌ 16 H+ + 2,3-Bis-O-(geranylgeranyl)glycerol 1-phosphate + 16 Reduced-ferredoxins  (cytosol)
Subsystem: archaetidylserine and archaetidylethanolamine biosynthesis

1. glycerol-3-phosphate acyltransferase (C18:0)
   Glycerol-3-phosphate + Stearoyl-[acyl-carrier protein] ⇌ ACP + 1-octadecanoyl-sn-glycerol 3-phosphate  (cytosol)
Subsystem: oleate biosynthesis III (cyanobacteria)

1. Acyl-Coa:Malonyl-Coa C-Acyltransferase (Decarboxylating, Oxoacyl- And Enoyl-Reducing, Thioester-Hydrolysing), EC 2.3.1.161
   11 NADPH + S-Adenosyl-L-methionine + Acetyl-CoA + 18 H+ + 8 Malonyl-CoA → 6 H2O + 11 NADP + 9 CoA + 8 CO2 + S-Adenosyl-homocysteine + Dihydromonacolin L  (cytosol)
Subsystem: lovastatin biosynthesis

1. SULFITE-REDUCTASE-FERREDOXIN-RXN, EC 1.8.7.1
   3 H2O + H2S + 6 Oxidized-ferredoxins ⇌ 6 H+ + Sulfite + 6 Reduced-ferredoxins  (cytosol)
Subsystem: assimilatory sulfate reduction II

1. rxn45238_c
   L-Cysteine ⇌ H2S + (2R)-2-azaniumyl-4-{[(2R)-2-azaniumyl-2-carboxylatoethyl]sulfanyl}butanoate  (cytosol)
Subsystem: hydrogen sulfide biosynthesis II (mammalian)

1. rxn46381_c
   ATP + L-Leucine + Indoleacetate → PPi + AMP + H+  (cytosol)
Subsystem: superpathway of indole-3-acetate conjugate biosynthesis

1. rxn40668_c
   GSH + H2S2O3 ⇌ Sulfite + S-Sulfanylglutathione  (cytosol)
Subsystem: sulfide oxidation IV (metazoa)

1. R09996
   2 NO ⇌ O2 + N2  (cytosol)
Subsystem: nitrite-dependent anaerobic methane oxidation

1. bifurcating [FeFe] hydrogenase, EC 1.12.1.4
   NAD + 2 H2 + 2 Oxidized-ferredoxins ⇌ NADH + 3 H+ + 2 Reduced-ferredoxins  (cytosol)
Subsystem: hydrogen production I

1. D-glucose transport in via proton symport
   D-Glucose [extracellular] + H+ [extracellular] ⇌ D-Glucose [cytosol] + H+ [cytosol]
Subsystem: 1,3-propanediol biosynthesis (engineered)